Glycerophospholipid metabolism - Mesomycoplasma hyopneumoniae 168
KEGG pathway mhn00564
Organism: Mesomycoplasma hyopneumoniae 168 (Prokaryotes > Bacteria > Mycoplasmatota > Mesomycoplasma)
Projected from a reference pathway through KEGG orthologs, so not all of it need apply to this organism.
Class: Metabolism > Lipid metabolism

Reactions:
- Phosphatidate => CDP-diacylglycerol. CTP + Phosphatidate <=> Diphosphate + CDP-diacylglycerol (R01799, EC 2.7.7.41). Catalysed by phosphatidate cytidylyltransferase: MHP168_544.
- sn-Glycero-3-phosphocholine => sn-Glycerol 3-phosphate + Choline. sn-Glycero-3-phosphocholine + H2O <=> Choline + sn-Glycerol 3-phosphate (R01030, EC 3.1.4.46). Catalysed by glycerophosphoryl diester phosphodiesterase: ugpQ (MHP168_331).
- 1-Acyl-sn-glycerol 3-phosphate => Phosphatidate. Phosphatidate + CoA <=> 1-Acyl-sn-glycerol 3-phosphate + Acyl-CoA (R02241, EC 2.3.1.51). Catalysed by 1-acyl-sn-glycerol-3-phosphate acyltransferase: plsC (MHP168_640).
- sn-Glycerol 3-phosphate <=> Glycerone phosphate. sn-Glycerol 3-phosphate + FAD <=> Glycerone phosphate + FADH2 (R00848, EC 1.1.5.3). Catalysed by glycerol-3-phosphate dehydrogenase: glpD (MHP168_596).
- sn-Glycero-3-phosphoethanolamine => Ethanolamine + sn-Glycerol 3-phosphate. sn-Glycero-3-phosphoethanolamine + H2O <=> Ethanolamine + sn-Glycerol 3-phosphate (R01470, EC 3.1.4.46). Catalysed by glycerophosphoryl diester phosphodiesterase: ugpQ.
- CDP-diacylglycerol => Phosphatidylglycerophosphate. CDP-diacylglycerol + sn-Glycerol 3-phosphate <=> CMP + Phosphatidylglycerophosphate (R01801, EC 2.7.8.5). Catalysed by CDP-diacylglycerol---glycerol-3-phosphate 3-phosphatidyltransferase: psgA (MHP168_303).
- Phosphatidylglycerol => Cardiolipin. 2 Phosphatidylglycerol <=> Cardiolipin + Glycerol (R07390, EC 2.7.8.-). Catalysed by cardiolipin synthase A/B: cls (MHP168_038).
